agita_genomic (mishakula-group/Dechloromonas_agitata_GSM): noradrenaline and adrenaline degradation
Organism: an organism or community that the file does not name
49 reactions and 5 genes.

reaction | equation | compartment | EC | gene rule | PMID
2,5-dioxopentanoate:NADP+ 5-oxidoreductase | H2O-c0 + NADP-c0 + 2,5-Dioxopentanoate ⇌ 2 H+-c0 + 2-Oxoglutarate-c0 + NADPH-c0 | cytosol | 1.2.1.26 | NZ_KI912532_1_1338042_1336603 or NZ_KI912532_1_1972421_1970919 | -
ethanol:NAD+ oxidoreductase | NAD-c0 + Ethanol-c0 ⇌ H+-c0 + NADH-c0 + Acetaldehyde-c0 | cytosol | 1.1.1.1 | NZ_KI912532_1_1578478_1579611 | -
Acetaldehyde:NAD+ oxidoreductase | H2O-c0 + NAD-c0 + Acetaldehyde-c0 → 2 H+-c0 + NADH-c0 + Acetate-c0 | cytosol | 1.2.1.5 | NZ_KI912532_1_1338042_1336603 or NZ_KI912532_1_1972421_1970919 | -
3-aminopropanal:NAD+ oxidoreductase | 2 H+-c0 + NADH-c0 + beta-Alanine-c0 ⇌ H2O-c0 + NAD-c0 + 3-Aminopropanal-c0 | cytosol | 1.2.1.5 | NZ_KI912532_1_1338042_1336603 or NZ_KI912532_1_1972421_1970919 | -
D-Glyceraldehyde:NAD+ oxidoreductase | H2O-c0 + NAD-c0 + D-Glyceraldehyde-c0 → 2 H+-c0 + NADH-c0 + Glycerate-c0 | cytosol | 1.2.1.3, 1.1.1.70 | NZ_KI912532_1_1338042_1336603 or NZ_KI912532_1_1972421_1970919 | -
retinol:NAD+ oxidoreductase | NAD-c0 + Retinol-c0 ⇌ H+-c0 + NADH-c0 + Retinal-c0 | cytosol | 1.1.1.1 | NZ_KI912532_1_1578478_1579611 | -
Propane-1,3-diol:NAD+ 1-oxidoreductase | H+-c0 + NADH-c0 + Propanal-c0 ⇌ NAD-c0 + Optal-c0 | cytosol | 1.1.1.202 | NZ_KI912532_1_1578478_1579611 | -
Glycerol:NAD+ oxidoreductase | NAD-c0 + Glycerol-c0 → H+-c0 + NADH-c0 + D-Glyceraldehyde-c0 | cytosol | 1.1.1.21, 1.1.1.139 | NZ_KI912532_1_1578478_1579611 or NZ_KI912532_1_2258826_2259962 | - Closed in the default model.
Phenylethylalcohol:NAD+ oxidoreductase | NAD-c0 + 2-phenylethanol-c0 ⇌ H+-c0 + NADH-c0 + alpha-Tolualdehyde-c0 | cytosol | 1.1.1.1 | NZ_KI912532_1_1578478_1579611 | -
2-Propyn-1-al:NAD+ oxidoreductase | H2O-c0 + NAD-c0 + 2-Propyn-1-al ⇌ 2 H+-c0 + NADH-c0 + Propynoate | cytosol | 1.2.1.3, 1.1.1.70 | NZ_KI912532_1_1338042_1336603 or NZ_KI912532_1_1972421_1970919 | -
4-Trimethylammoniobutanal:NAD+ 1-oxidoreductase | H2O-c0 + NAD-c0 + 4-Trimethylammoniobutanal ⇌ 2 H+-c0 + NADH-c0 + gamma-butyrobetaine-c0 | cytosol | 1.2.1.47 | NZ_KI912532_1_1338042_1336603 or NZ_KI912532_1_1972421_1970919 | -
3,4-Dihydroxyphenylacetaldehyde:NAD+ oxidoreductase | H2O-c0 + NAD-c0 + Protocatechuatealdehyde-c0 ⇌ 2 H+-c0 + NADH-c0 + Homoprotocatechuate-c0 | cytosol | 1.2.1.29 | NZ_KI912532_1_1338042_1336603 or NZ_KI912532_1_1972421_1970919 | -
(S)-Methylmalonate semialdehyde:NAD+ oxidoreductase | H2O-c0 + NAD-c0 + 3-Oxo-2-methylpropanoate-c0 ⇌ 2 H+-c0 + NADH-c0 + Methylmalonate-c0 | cytosol | 1.2.1.3, 1.1.1.70 | NZ_KI912532_1_1338042_1336603 or NZ_KI912532_1_1972421_1970919 | -
Imidazole acetaldehyde:NAD+ oxidoreductase | H2O-c0 + NAD-c0 + Imidazole acetaldehyde-c0 ⇌ 2 H+-c0 + NADH-c0 + 4-Imidazoleacetate-c0 | cytosol | 1.2.1.3, 1.1.1.70 | NZ_KI912532_1_1338042_1336603 or NZ_KI912532_1_1972421_1970919 | -
4-Hydroxyphenylethanol:NAD+ oxidoreductase | NAD-c0 + Tyrosol ⇌ H+-c0 + NADH-c0 + 4-Hydroxyphenylacetaldehyde-c0 | cytosol | 1.1.1.1 | NZ_KI912532_1_1578478_1579611 | -
3alpha,7alpha-Dihydroxy-5beta-cholestan-26-al:NAD+ oxidoreductase | H2O-c0 + NAD-c0 + 3alpha,7alpha-Dihydroxy-5beta-cholestan-26-al ⇌ 2 H+-c0 + NADH-c0 + 3alpha,7alpha-Dihydroxy-5beta-cholestanate | cytosol | 1.2.1.3, 1.1.1.70 | NZ_KI912532_1_1338042_1336603 or NZ_KI912532_1_1972421_1970919 | -
rxn03282 | NAD-c0 + 5beta-Cholestane-3alpha,7alpha,26-triol ⇌ H+-c0 + NADH-c0 + 3alpha,7alpha-Dihydroxy-5beta-cholestan-26-al | cytosol | 1.1.1.1 | NZ_KI912532_1_1578478_1579611 | -
3,4-dihydroxyphenylethyleneglycol:NAD+ oxidoreductase | NAD-c0 + 3,4-Dihydroxyphenylethyleneglycol-c0 ⇌ H+-c0 + NADH-c0 + 3,4-Dihydroxymandelaldehyde-c0 | cytosol | 1.1.1.1 | NZ_KI912532_1_1578478_1579611 | -
3,4-Dihydroxymandelaldehyde:NAD+ oxidoreductase | H2O-c0 + NAD-c0 + 3,4-Dihydroxymandelaldehyde-c0 ⇌ 2 H+-c0 + NADH-c0 + Dihydroxymandelic acid | cytosol | 1.2.1.5 | NZ_KI912532_1_1338042_1336603 or NZ_KI912532_1_1972421_1970919 | -
3-Methoxy-4-hydroxyphenylglycolaldehyde:NAD+ oxidoreductase | H2O-c0 + NAD-c0 + 3-Methoxy-4-hydroxyphenylglycolaldehyde ⇌ 2 H+-c0 + NADH-c0 + Vanillylmandelic acid | cytosol | 1.2.1.5 | NZ_KI912532_1_1338042_1336603 or NZ_KI912532_1_1972421_1970919 | -
5-Hydroxyindoleacetaldehyde:NAD+ oxidoreductase | H2O-c0 + NAD-c0 + 5-Hydroxyindoleacetaldehyde-c0 ⇌ 2 H+-c0 + NADH-c0 + 5-Hydroxyindoleacetate | cytosol | 1.2.1.3, 1.1.1.70 | NZ_KI912532_1_1338042_1336603 or NZ_KI912532_1_1972421_1970919 | -
N4-Acetylaminobutanal:NAD+ oxidoreductase | H2O-c0 + NAD-c0 + N4-Acetylaminobutanal-c0 ⇌ 2 H+-c0 + NADH-c0 + 4-Acetamidobutanoate-c0 | cytosol | 1.2.1.3, 1.1.1.70 | NZ_KI912532_1_1338042_1336603 or NZ_KI912532_1_1972421_1970919 | -
Chloroacetaldehyde:NAD+ oxidoreductase | H2O-c0 + NAD-c0 + 2-Chloroethanal ⇌ 2 H+-c0 + NADH-c0 + Chloroacetic acid | cytosol | 1.2.1.3, 1.1.1.70 | NZ_KI912532_1_1338042_1336603 or NZ_KI912532_1_1972421_1970919 | -
3-Methylbutanol:NAD(P) oxidoreductase | NAD-c0 + Isoamyl alcohol-c0 ⇌ H+-c0 + NADH-c0 + 3-Methylbutanal-c0 | cytosol | 1.1.1.1 | NZ_KI912532_1_1578478_1579611 | -
Aldehyde:NAD+ oxidoreductase | H2O-c0 + NAD-c0 + Perillaldehyde ⇌ 2 H+-c0 + NADH-c0 + Perillic acid | cytosol | 1.2.1.3, 1.1.1.70 | NZ_KI912532_1_1338042_1336603 or NZ_KI912532_1_1972421_1970919 | -
1-hydroxymethylnaphthalene:NAD+ oxidoreductase | NAD-c0 + 1-Naphthalenemethanol ⇌ H+-c0 + NADH-c0 + 1-Naphthaldehyde | cytosol | 1.1.1.1 | NZ_KI912532_1_1578478_1579611 | -
(2-naphthyl)methanol:NAD+ oxidoreductase | NAD-c0 + (2-Naphthyl)methanol ⇌ H+-c0 + NADH-c0 + 2-Naphthaldehyde | cytosol | 1.1.1.1 | NZ_KI912532_1_1578478_1579611 | -
1-octanal dehydrogenase (NAD+) | H2O-c0 + NAD-c0 + octanal-c0 ⇌ 2 H+-c0 + NADH-c0 + octanoate-c0 | cytosol | 1.2.1.3, 1.1.1.70 | NZ_KI912532_1_1338042_1336603 or NZ_KI912532_1_1972421_1970919 | -
alcophosphamide:NAD+ oxidoreductase | H+-c0 + NADH-c0 + Aldophosphamide ⇌ NAD-c0 + Alcophosphamide | cytosol | 1.1.1.1 | NZ_KI912532_1_1578478_1579611 | -
4-aminobutanal:NAD+ 1-oxidoreductase | H2O-c0 + NAD-c0 + 4-Aminobutanal-c0 → 2 H+-c0 + NADH-c0 + GABA-c0 | cytosol | 1.2.1.3, 1.1.1.70 | NZ_KI912532_1_1338042_1336603 or NZ_KI912532_1_1972421_1970919 | -
2-phenyl-1,3-propanediol monocarbamate:NAD+ oxidoreductase | NAD-c0 + 2-Phenyl-1,3-propanediol monocarbamate ⇌ H+-c0 + NADH-c0 + 3-Carbamoyl-2-phenylpropionaldehyde | cytosol | 1.1.1.1 | NZ_KI912532_1_1578478_1579611 | -
4-hydroxy-5-phenyltetrahydro-1,3-oxazin-2-one:NAD+ oxidoreductase | NAD-c0 + 4-Hydroxy-5-phenyltetrahydro-1,3-oxazin-2-one ⇌ H+-c0 + NADH-c0 + 5-Phenyl-1,3-oxazinane-2,4-dione | cytosol | 1.1.1.1 | NZ_KI912532_1_1578478_1579611 | -
trans-3-Chloro-2-propene-1-ol:NAD+ oxidoreductase | NAD-c0 + trans-3-Chloro-2-propene-1-ol ⇌ H+-c0 + NADH-c0 + 3-Chloroallyl aldehyde | cytosol | 1.1.1.1 | NZ_KI912532_1_1578478_1579611 | -
cis-3-Chloro-2-propene-1-ol:NAD+ oxidoreductase | NAD-c0 + cis-3-Chloro-2-propene-1-ol ⇌ H+-c0 + NADH-c0 + cis-3-Chloroallyl aldehyde | cytosol | 1.1.1.1 | NZ_KI912532_1_1578478_1579611 | -
fatty aldehyde dehydrogenase | H2O-c0 + NAD-c0 + octanal-c0 ⇌ 2 H+-c0 + NADH-c0 + octanoate-c0 | cytosol | 1.2.1.3, 1.1.1.70 | NZ_KI912532_1_1338042_1336603 or NZ_KI912532_1_1972421_1970919 | -
3-Butyn-1-al:NAD+ oxidoreductase | H2O-c0 + NAD-c0 + 3-Butyn-1-al ⇌ 2 H+-c0 + NADH-c0 + 3-Butynoate | cytosol | 1.2.1.3, 1.1.1.70 | NZ_KI912532_1_1338042_1336603 or NZ_KI912532_1_1972421_1970919 | -
Indole-3-acetaldehyde:NAD+ oxidoreductase | H2O-c0 + NAD-c0 + Indoleacetaldehyde-c0 → 2 H+-c0 + NADH-c0 + Indoleacetate-c0 | cytosol | 1.2.1.3, 1.1.1.70 | NZ_KI912532_1_1338042_1336603 or NZ_KI912532_1_1972421_1970919 | - Closed in the default model.
4-Aminobutyraldehyde:NAD+ oxidoreductase | H2O-c0 + NADP-c0 + 4-Aminobutanal-c0 → 2 H+-c0 + NADPH-c0 + GABA-c0 | cytosol | 1.2.1.3, 1.1.1.70 | NZ_KI912532_1_1338042_1336603 or NZ_KI912532_1_1972421_1970919 | -
Tryptamine:oxygen oxidoreductase(deaminating) | H2O-c0 + O2-c0 + Tryptamine-c0 → H2O2-c0 + NH3-c0 + Indoleacetaldehyde-c0 | cytosol | 1.4.3.4, 1.4.3.9 | NZ_KI912532_1_389072_387834 | -
Tyramine:oxygen oxidoreductase(deaminating)(flavin-containing) | H2O-c0 + O2-c0 + Tyramine-c0 → H2O2-c0 + NH3-c0 + 4-Hydroxyphenylacetaldehyde-c0 | cytosol | 1.4.3.4, 1.4.3.9 | NZ_KI912532_1_389072_387834 | -
aminoacetone:oxygen oxidoreductase(deaminating) | H2O-c0 + O2-c0 + Aminoacetone-c0 → H2O2-c0 + NH3-c0 + 2-Oxopropanal-c0 | cytosol | 1.4.3.4, 1.4.3.9 | NZ_KI912532_1_389072_387834 | -
4-[(1R)-2-Amino-1-hydroxyethyl]-1,2-benzenediol:oxygen oxidoreductase(deaminating)(flavin-containing) | H2O-c0 + O2-c0 + Arterenol-c0 → H2O2-c0 + NH3-c0 + 3,4-Dihydroxymandelaldehyde-c0 | cytosol | 1.4.3.4, 1.4.3.9 | NZ_KI912532_1_389072_387834 | -
Phenethylamine:oxygen oxidoreductase (deaminating) | H2O-c0 + O2-c0 + Phenethylamine-c0 → H2O2-c0 + NH3-c0 + alpha-Tolualdehyde-c0 | cytosol | 1.4.3.4, 1.4.3.9 | NZ_KI912532_1_389072_387834 | -
5-Hydroxytryptamine:oxygen oxidoreductase(deaminating)(flavin-containing) | H2O-c0 + O2-c0 + Serotonin-c0 → H2O2-c0 + NH3-c0 + 5-Hydroxyindoleacetaldehyde-c0 | cytosol | 1.4.3.4, 1.4.3.9 | NZ_KI912532_1_389072_387834 | -
N-Acetylputrescine:oxygen oxidoreductase(deaminating)(flavin-containing) | H2O-c0 + O2-c0 + N-Acetylputrescine-c0 → H2O2-c0 + NH3-c0 + N4-Acetylaminobutanal-c0 | cytosol | 1.4.3.4, 1.4.3.9 | NZ_KI912532_1_389072_387834 | -
4-(2-Aminoethyl)-1,2-benzenediol:oxygen oxidoreductase(deaminating)(flavin-containing) | H2O-c0 + O2-c0 + Dopamine-c0 → H2O2-c0 + NH3-c0 + Protocatechuatealdehyde-c0 | cytosol | 1.4.3.4, 1.4.3.9 | NZ_KI912532_1_389072_387834 | -
N-Methylhistamine:oxygen oxidoreductase (deaminating) (copper-containing) | H2O-c0 + O2-c0 + 3-Methylhistamine-c0 → H2O2-c0 + NH3-c0 + Methylimidazoleacetaldehyde | cytosol | 1.4.3.4, 1.4.3.9 | NZ_KI912532_1_389072_387834 | -
3-Methoxytyramine:oxygen oxidoreductase (deaminating) (copper-containing) | H2O-c0 + O2-c0 + 3-Methoxytyramine-c0 → H2O2-c0 + NH3-c0 + 3-Methoxy-4-hydroxyphenylacetaldehyde-c0 | cytosol | 1.4.3.4, 1.4.3.9 | NZ_KI912532_1_389072_387834 | -
L-Normetanephrine:oxygen oxidoreductase (deaminating) (copper-containing) | H2O-c0 + O2-c0 + L-Normetanephrine-c0 → H2O2-c0 + NH3-c0 + 3-Methoxy-4-hydroxyphenylglycolaldehyde | cytosol | 1.4.3.4, 1.4.3.9 | NZ_KI912532_1_389072_387834 | -